A KEGG organism pathway
Organism: Klebsiella variicola At-22 (Prokaryotes > Bacteria > Enterobacteria > Klebsiella)
Genes are placed on KEGG's reference pathway by orthology. The organism may not use every step.

Interactions and regulation (reference wiring, genes placed by orthology)
Kvar_3420 [ompF] activates beta-Lactam antibiotics.
beta-Lactam antibiotics inhibits Kvar_0334 [mrcA], Kvar_2484 [mrdA]/Kvar_3699 [mrdA], Kvar_1843 [ftsI]/Kvar_4294 [ftsI] and the complex of Kvar_0060 [acrB]/Kvar_3813 [acrB]/Kvar_3938 [acrB] + Kvar_0061 [acrA]/Kvar_3814 [acrA]/Kvar_3937 [acrA] + Kvar_0647 [tolC] group (Kvar_0647 [tolC], Kvar_0059 [oprM], Kvar_1490 [oprM], Kvar_2879 [oprM]).
beta-Lactam antibiotics indirectly activates Kvar_3986 [ampG] and Kvar_1985 [oppA] group (Kvar_1985 [oppA], Kvar_3000 [oppA], Kvar_3384 [oppA], Kvar_1986 [oppB], Kvar_1987 [oppC], Kvar_1988 [oppD], Kvar_1989 [oppF]).
Kvar_1985 [oppA] group indirectly activates Kvar_3276 [nagZ].
Kvar_3986 [ampG] indirectly activates Kvar_3276 [nagZ].
Kvar_1417 [ompC] activates beta-Lactam antibiotics.
Kvar_2736 [blaLEN] inhibits beta-Lactam antibiotics.

Genes
Kvar_3420: porin Gram-negative type [K09476]
Kvar_1417: porin Gram-negative type [K09475]
Kvar_3986: AmpG-related permease [K08218]
Kvar_3276: glycoside hydrolase family 3 domain protein [K01207; EC 3.2.1.52]
Kvar_1985: extracellular solute-binding protein family 5 [K15580]
Kvar_3000: extracellular solute-binding protein family 5 [K15580]
Kvar_3384: extracellular solute-binding protein family 5 [K15580]
Kvar_1986: binding-protein-dependent transport systems inner membrane component [K15581]
Kvar_1987: binding-protein-dependent transport systems inner membrane component [K15582]
Kvar_1988: oligopeptide/dipeptide ABC transporter, ATPase subunit [K15583]
Kvar_1989: oligopeptide/dipeptide ABC transporter, ATPase subunit [K10823]
Kvar_0061: efflux transporter, RND family, MFP subunit [K03585]
Kvar_3814: efflux transporter, RND family, MFP subunit [K03585]
Kvar_3937: efflux transporter, RND family, MFP subunit [K03585]
Kvar_0060: transporter, hydrophobe/amphiphile efflux-1 (HAE1) family [K18138]
Kvar_3813: transporter, hydrophobe/amphiphile efflux-1 (HAE1) family [K18138]
Kvar_3938: transporter, hydrophobe/amphiphile efflux-1 (HAE1) family [K18138]
Kvar_0059: RND efflux system, outer membrane lipoprotein, NodT family [K18139]
Kvar_1490: RND efflux system, outer membrane lipoprotein, NodT family [K18139]
Kvar_2879: RND efflux system, outer membrane lipoprotein, NodT family [K18139]
Kvar_0647: type I secretion outer membrane protein, TolC family [K12340]
Kvar_0334: penicillin-binding protein, 1A family [K05366; EC 2.4.99.28, 3.4.16.4]
Kvar_2484: penicillin-binding protein 2 [K05515; EC 3.4.16.4]
Kvar_3699: penicillin-binding protein 2 [K05515; EC 3.4.16.4]
Kvar_1843: Peptidoglycan glycosyltransferase [K03587; EC 3.4.16.4]
Kvar_4294: Peptidoglycan glycosyltransferase [K03587; EC 3.4.16.4]
Kvar_2736: Beta-lactamase [K18796; EC 3.5.2.6]

Name of this pathway: beta-Lactam resistance - Klebsiella variicola At-22
KEGG pathway kva01501
Class: Human Diseases > Drug resistance: antimicrobial
